One subsystem of Rectum.out.p_ctg.gfa.seq.fa.len.circular.fa.090 (ParkinsonLab/ChickenGIT_modeling), a genome-scale metabolic model of an organism or community that the file does not name: 3 reactions and 2 genes.

reaction | equation | compartment | EC | gene rule | PMID
ATP phosphohydrolase (protein-secreting) | H2O + ATP => Phosphate + H+ + ADP | cytosol | 7.6.2.2, 3.6.3.44 | Rectum_out_p_ctg_gfa_seq_fa_len_circular_865297_866982 | -
UTP:ammonia ligase(ADP-forming) | ATP + NH3 + UTP => Phosphate + 2 H+ + ADP + CTP | cytosol | 6.3.4.2 | Rectum_out_p_ctg_gfa_seq_fa_len_circular_679553_681127 | -
UTP:L-glutamine amido-ligase (ADP-forming) | H2O + ATP + L-Glutamine + UTP => Phosphate + 2 H+ + ADP + L-Glutamate + CTP | cytosol | 6.3.4.2 | Rectum_out_p_ctg_gfa_seq_fa_len_circular_679553_681127 | -

Genes: Rectum_out_p_ctg_gfa_seq_fa_len_circular_865297_866982, Rectum_out_p_ctg_gfa_seq_fa_len_circular_679553_681127

Subsystem: UTP and CTP dephosphorylation I